Pathway: Carbon metabolism - Bradyrhizobium guangdongense
KEGG pathway bgq01200
Organism: Bradyrhizobium guangdongense (Prokaryotes > Bacteria > Alphaproteobacteria > Bradyrhizobium)
Projected from a reference pathway through KEGG orthologs, so not all of it need apply to this organism.
Class: Pathway map

Reductive pentose phosphate cycle (Calvin cycle) (module M00165, complete in this genome)
1. CO2 + D-Ribulose 1,5-bisphosphate => 3-Phospho-D-glycerate. D-Ribulose 1,5-bisphosphate + CO2 + H2O <=> 2 3-Phospho-D-glycerate (R00024, EC 4.1.1.39). Catalysed by ribulose-bisphosphate carboxylase large chain: rbcL (X265_28110), X265_38545; ribulose-bisphosphate carboxylase small chain: X265_28105, X265_38550.
2. 3-Phospho-D-glycerate <=> 3-Phospho-D-glyceroyl phosphate. ATP + 3-Phospho-D-glycerate <=> ADP + 3-Phospho-D-glyceroyl phosphate (R01512, EC 2.7.2.3). Catalysed by phosphoglycerate kinase: pgk (X265_07045).
3. 3-Phospho-D-glyceroyl phosphate <=> D-Glyceraldehyde 3-phosphate. D-Glyceraldehyde 3-phosphate + Orthophosphate + NAD+ <=> 3-Phospho-D-glyceroyl phosphate + NADH + H+ (R01061, EC 1.2.1.12). Catalysed by glyceraldehyde 3-phosphate dehydrogenase (phosphorylating): gap (X265_07050).
4. D-Glyceraldehyde 3-phosphate <=> Glycerone phosphate (R01015, EC 5.3.1.1). Catalysed by triosephosphate isomerase (TIM): X265_20600.
5. D-Glyceraldehyde 3-phosphate + Glycerone phosphate <=> D-Fructose 1,6-bisphosphate. D-Fructose 1,6-bisphosphate <=> Glycerone phosphate + D-Glyceraldehyde 3-phosphate (R01068, EC 4.1.2.13). Catalysed by fructose-bisphosphate aldolase, class I: X265_07035; fructose-bisphosphate aldolase, class II: X265_07040, X265_28115.
6. D-Fructose 1,6-bisphosphate => D-Fructose 6-phosphate. D-Fructose 1,6-bisphosphate + H2O <=> D-Fructose 6-phosphate + Orthophosphate (R00762, EC 3.1.3.11). Catalysed by fructose-1,6-bisphosphatase I: X265_28130, X265_38530; fructose-1,6-bisphosphatase II / sedoheptulose-1,7-bisphosphatase: glpX (X265_18330).
7. D-Fructose 6-phosphate + D-Glyceraldehyde 3-phosphate <=> D-Erythrose 4-phosphate + D-Xylulose 5-phosphate (R01067, EC 2.2.1.1). Catalysed by transketolase: tkt (X265_07055), tkt (X265_28120), tkt (X265_38540), X265_38655, X265_38660.
8. D-Erythrose 4-phosphate + Glycerone phosphate => Sedoheptulose 1,7-bisphosphate. Sedoheptulose 1,7-bisphosphate <=> Glycerone phosphate + D-Erythrose 4-phosphate (R01829, EC 4.1.2.13). Catalysed by fructose-bisphosphate aldolase, class I: X265_07035; fructose-bisphosphate aldolase, class II: X265_07040, X265_28115.
9. From the product of step 7: D-Erythrose 4-phosphate + D-Fructose 6-phosphate <=> Sedoheptulose 7-phosphate + D-Glyceraldehyde 3-phosphate. Sedoheptulose 7-phosphate + D-Glyceraldehyde 3-phosphate <=> D-Erythrose 4-phosphate + D-Fructose 6-phosphate (R08575, EC 2.2.1.2). Catalysed by transaldolase / glucose-6-phosphate isomerase: X265_09455.
10. From the product of step 8: Sedoheptulose 1,7-bisphosphate => Sedoheptulose 7-phosphate. Sedoheptulose 1,7-bisphosphate + H2O <=> Sedoheptulose 7-phosphate + Orthophosphate (R01845, EC 3.1.3.11, 3.1.3.37). Catalysed by fructose-1,6-bisphosphatase II / sedoheptulose-1,7-bisphosphatase: glpX.
11. Sedoheptulose 7-phosphate + D-Glyceraldehyde 3-phosphate <=> D-Ribose 5-phosphate + D-Xylulose 5-phosphate (R01641, EC 2.2.1.1). Catalysed by transketolase: tkt, X265_38655, X265_38660.
12. D-Ribose 5-phosphate <=> D-Ribulose 5-phosphate (R01056, EC 5.3.1.6). Catalysed by ribose 5-phosphate isomerase A: X265_24545; ribose 5-phosphate isomerase B: rpiB (X265_34335).
13. From the product of step 11: D-Xylulose 5-phosphate <=> D-Ribulose 5-phosphate. D-Ribulose 5-phosphate <=> D-Xylulose 5-phosphate (R01529, EC 5.1.3.1). Catalysed by ribulose-phosphate 3-epimerase: X265_15225, X265_28095, X265_38560.
14. D-Ribulose 5-phosphate => D-Ribulose 1,5-bisphosphate. ATP + D-Ribulose 5-phosphate <=> ADP + D-Ribulose 1,5-bisphosphate (R01523, EC 2.7.1.19). Catalysed by phosphoribulokinase: X265_28125, X265_38535.

Pentose phosphate pathway (Pentose phosphate cycle) (module M00004, complete in this genome)
1. beta-D-Glucose 6-phosphate => D-Glucono-1,5-lactone 6-phosphate. beta-D-Glucose 6-phosphate + NADP+ <=> D-Glucono-1,5-lactone 6-phosphate + NADPH + H+ (R02736, EC 1.1.1.363, 1.1.1.49). Catalysed by glucose-6-phosphate 1-dehydrogenase: X265_09445. Alternatively: beta-D-Glucose 6-phosphate + NAD+ <=> D-Glucono-1,5-lactone 6-phosphate + NADH + H+ (R10907, EC 1.1.1.363). Catalysed by glucose-6-phosphate 1-dehydrogenase: X265_09445.
2. D-Glucono-1,5-lactone 6-phosphate => 6-Phospho-D-gluconate. D-Glucono-1,5-lactone 6-phosphate + H2O <=> 6-Phospho-D-gluconate (R02035, EC 3.1.1.31). Catalysed by 6-phosphogluconolactonase: pgl (X265_09440); 6-phosphogluconolactonase: X265_02400, X265_38090.
3. 6-Phospho-D-gluconate => D-Ribulose 5-phosphate. 6-Phospho-D-gluconate + NADP+ <=> D-Ribulose 5-phosphate + CO2 + NADPH + H+ (R01528, EC 1.1.1.44). Catalysed by 6-phosphogluconate dehydrogenase: gnd (X265_09450). Alternatively: 6-Phospho-D-gluconate + NAD+ <=> D-Ribulose 5-phosphate + CO2 + NADH + H+ (R10221, EC 1.1.1.343). Catalysed by 6-phosphogluconate dehydrogenase: gnd.
4. D-Ribulose 5-phosphate <=> D-Xylulose 5-phosphate. Reaction R01529 (X265_15225, X265_28095, X265_38560), as in step 13 of module M00165.
5. From the product of step 3: D-Ribulose 5-phosphate <=> D-Ribose 5-phosphate. Reaction R01056 (X265_24545, rpiB), as in step 12 of module M00165.
6. D-Ribose 5-phosphate + D-Xylulose 5-phosphate <=> Sedoheptulose 7-phosphate + D-Glyceraldehyde 3-phosphate. Reaction R01641 (tkt, X265_38655, X265_38660), as in step 11 of module M00165.
7. Sedoheptulose 7-phosphate + D-Glyceraldehyde 3-phosphate <=> D-Erythrose 4-phosphate + D-Fructose 6-phosphate. Reaction R08575 (X265_09455), as in step 9 of module M00165.
8. D-Erythrose 4-phosphate + D-Xylulose 5-phosphate <=> D-Fructose 6-phosphate + D-Glyceraldehyde 3-phosphate. Reaction R01067 (tkt, X265_38655, X265_38660), as in step 7 of module M00165.
9. D-Fructose 6-phosphate <=> alpha-D-Glucose 6-phosphate. alpha-D-Glucose 6-phosphate <=> D-Fructose 6-phosphate (R13199, EC 5.3.1.9). Catalysed by transaldolase / glucose-6-phosphate isomerase: X265_09455.
10. alpha-D-Glucose 6-phosphate <=> beta-D-Glucose 6-phosphate (R02739, EC 5.3.1.9). Catalysed by transaldolase / glucose-6-phosphate isomerase: X265_09455.

Glycolysis (Embden-Meyerhof pathway), glucose => pyruvate (module M00001, complete in this genome)
1. alpha-D-Glucose => alpha-D-Glucose 6-phosphate. ATP + alpha-D-Glucose <=> ADP + alpha-D-Glucose 6-phosphate (R01786, EC 2.7.1.2). Catalysed by glucokinase: glk (X265_19570), glk (X265_27610).
2. alpha-D-Glucose 6-phosphate <=> D-Fructose 6-phosphate. Reaction R13199 (X265_09455), as in step 9 of module M00004.
3. D-Fructose 6-phosphate => D-Fructose 1,6-bisphosphate. ATP + D-Fructose 6-phosphate <=> ADP + D-Fructose 1,6-bisphosphate (R00756, EC 2.7.1.11). Catalysed by 6-phosphofructokinase 2: X265_27615.
4. D-Fructose 1,6-bisphosphate <=> Glycerone phosphate + D-Glyceraldehyde 3-phosphate. Reaction R01068 (X265_07035, X265_07040, X265_28115), as in step 5 of module M00165.
5. Glycerone phosphate <=> D-Glyceraldehyde 3-phosphate. Reaction R01015 (X265_20600), as in step 4 of module M00165.
6. D-Glyceraldehyde 3-phosphate <=> 3-Phospho-D-glyceroyl phosphate. Reaction R01061 (gap), as in step 3 of module M00165.
7. 3-Phospho-D-glyceroyl phosphate <=> 3-Phospho-D-glycerate. Reaction R01512 (pgk), as in step 2 of module M00165.
8. 3-Phospho-D-glycerate <=> 2-Phospho-D-glycerate. 2-Phospho-D-glycerate <=> 3-Phospho-D-glycerate (R01518, EC 5.4.2.11). Catalysed by 2,3-bisphosphoglycerate-dependent phosphoglycerate mutase: X265_00780.
9. 2-Phospho-D-glycerate <=> Phosphoenolpyruvate. 2-Phospho-D-glycerate <=> Phosphoenolpyruvate + H2O (R00658, EC 4.2.1.11). Catalysed by enolase 1/2/3: X265_20550.
10. Phosphoenolpyruvate => Pyruvate. ATP + Pyruvate <=> ADP + Phosphoenolpyruvate (R00200, EC 2.7.1.40). Catalysed by pyruvate kinase: pyk (X265_07555), pyk (X265_38625), pyk (X265_40210).

Citrate cycle (TCA cycle, Krebs cycle) (module M00009, complete in this genome)
1. Acetyl-CoA + Oxaloacetate <=> Citrate. Citrate + CoA <=> Acetyl-CoA + H2O + Oxaloacetate (R00351, EC 2.3.3.1). Catalysed by citrate synthase: X265_03040, X265_03045, gltA (X265_20700).
2. Citrate => Isocitrate. Citrate <=> cis-Aconitate + H2O (R01325, EC 4.2.1.3). Catalysed by aconitate hydratase: acnA (X265_01940). Then: Isocitrate <=> cis-Aconitate + H2O (R01900, EC 4.2.1.3). Catalysed by aconitate hydratase: acnA. Alternatively: Citrate <=> Isocitrate (R01324, EC 4.2.1.3). Catalysed by aconitate hydratase: acnA.
3. Isocitrate => 2-Oxoglutarate. Isocitrate + NADP+ <=> Oxalosuccinate + NADPH + H+ (R01899, EC 1.1.1.42). Catalysed by isocitrate dehydrogenase: X265_14930. Then: Oxalosuccinate <=> 2-Oxoglutarate + CO2 (R00268, EC 1.1.1.42). Catalysed by isocitrate dehydrogenase: X265_14930. Alternatively: Isocitrate + NADP+ <=> 2-Oxoglutarate + CO2 + NADPH + H+ (R00267, EC 1.1.1.42). Catalysed by isocitrate dehydrogenase: X265_14930.
4. 2-Oxoglutarate + Enzyme N6-(lipoyl)lysine => [Dihydrolipoyllysine-residue succinyltransferase] S-succinyldihydrolipoyllysine. 2-Oxoglutarate + Thiamin diphosphate <=> 3-Carboxy-1-hydroxypropyl-ThPP + CO2 (R00621, EC 1.2.4.2). Catalysed by 2-oxoglutarate dehydrogenase E1 component: sucA (X265_02010). Then: 3-Carboxy-1-hydroxypropyl-ThPP + Enzyme N6-(lipoyl)lysine <=> [Dihydrolipoyllysine-residue succinyltransferase] S-succinyldihydrolipoyllysine + Thiamin diphosphate (R03316, EC 1.2.4.2). Catalysed by 2-oxoglutarate dehydrogenase E1 component: sucA. Alternatively: 2-Oxoglutarate + Enzyme N6-(lipoyl)lysine <=> [Dihydrolipoyllysine-residue succinyltransferase] S-succinyldihydrolipoyllysine + CO2 (R01700, EC 1.2.4.2). Catalysed by 2-oxoglutarate dehydrogenase E1 component: sucA.
5. [Dihydrolipoyllysine-residue succinyltransferase] S-succinyldihydrolipoyllysine => Succinyl-CoA + Enzyme N6-(dihydrolipoyl)lysine. Succinyl-CoA + Enzyme N6-(dihydrolipoyl)lysine <=> CoA + [Dihydrolipoyllysine-residue succinyltransferase] S-succinyldihydrolipoyllysine (R02570, EC 2.3.1.61). Catalysed by 2-oxoglutarate dehydrogenase E2 component (dihydrolipoamide succinyltransferase): X265_02015.
6. Enzyme N6-(dihydrolipoyl)lysine => Enzyme N6-(lipoyl)lysine. Enzyme N6-(dihydrolipoyl)lysine + NAD+ <=> Enzyme N6-(lipoyl)lysine + NADH + H+ (R07618, EC 1.8.1.4). Catalysed by dihydrolipoyl dehydrogenase: X265_02025, lpdA (X265_13470), lpdA (X265_20480).
- Alternative to steps 4-5: 2-Oxoglutarate <=> Succinyl-CoA. 2 Reduced ferredoxin + Succinyl-CoA + CO2 + 2 H+ <=> 2 Oxidized ferredoxin + 2-Oxoglutarate + CoA (R01197, EC 1.2.7.11, 1.2.7.3). Catalysed by 2-oxoglutarate/2-oxoacid ferredoxin oxidoreductase subunit alpha: X265_09520; 2-oxoglutarate/2-oxoacid ferredoxin oxidoreductase subunit beta: X265_09515.
7. Succinyl-CoA <=> Succinate. ATP + Succinate + CoA <=> ADP + Orthophosphate + Succinyl-CoA (R00405, EC 6.2.1.5). Catalysed by succinyl-CoA synthetase alpha subunit: X265_02005; succinyl-CoA synthetase beta subunit: X265_01995.
8. Succinate <=> Fumarate. Quinone + Succinate <=> Hydroquinone + Fumarate (R02164, EC 1.3.5.1). Catalysed by succinate dehydrogenase flavoprotein subunit: X265_01670, X265_16280; succinate dehydrogenase iron-sulfur subunit: X265_01665; succinate dehydrogenase cytochrome b subunit: sdhC (X265_01680); succinate dehydrogenase membrane anchor subunit: sdhD (X265_01675).
9. Fumarate <=> (S)-Malate. (S)-Malate <=> Fumarate + H2O (R01082, EC 4.2.1.2). Catalysed by fumarate hydratase, class I: X265_14665; fumarate hydratase, class II: fumC (X265_10570).
10. (S)-Malate <=> Oxaloacetate. (S)-Malate + NAD+ <=> Oxaloacetate + NADH + H+ (R00342, EC 1.1.1.37). Catalysed by malate dehydrogenase: mdh (X265_01990).

Glyoxylate cycle (module M00012, complete in this genome)
1. Acetyl-CoA + Oxaloacetate <=> Citrate. Reaction R00351 (X265_03040, X265_03045, gltA), as in step 1 of module M00009.
2. Citrate => cis-Aconitate. Reaction R01325 (acnA), as in step 2 of module M00009.
3. cis-Aconitate => Isocitrate. Reaction R01900 (acnA), as in step 2 of module M00009.
4. Isocitrate => Glyoxylate. Isocitrate <=> Succinate + Glyoxylate (R00479, EC 4.1.3.1). Catalysed by isocitrate/methylisocitrate lyase: X265_28860.
5. Acetyl-CoA + Glyoxylate => (S)-Malate. (S)-Malate + CoA <=> Acetyl-CoA + H2O + Glyoxylate (R00472, EC 2.3.3.9). Catalysed by malate synthase: X265_06790. Alternatively: L-Malyl-CoA <=> Acetyl-CoA + Glyoxylate (R00473, EC 4.1.3.24). Catalysed by malyl-CoA/(S)-citramalyl-CoA lyase: X265_31260. Then: L-Malyl-CoA + H2O <=> (S)-Malate + CoA (R10612). No gene is listed for this reaction.
6. (S)-Malate <=> Oxaloacetate. Reaction R00342 (mdh), as in step 10 of module M00009.

Glycine cleavage system (module M00621, complete in this genome)
1. Glycine + Lipoylprotein <=> [Protein]-S8-aminomethyldihydrolipoyllysine + CO2 (R03425, EC 1.4.4.2). Catalysed by glycine cleavage system P protein (glycine dehydrogenase): X265_14900.
2. [Protein]-S8-aminomethyldihydrolipoyllysine + Tetrahydrofolate <=> Dihydrolipoylprotein + 5,10-Methylenetetrahydrofolate + Ammonia (R04125, EC 2.1.2.10). Catalysed by glycine cleavage system T protein (aminomethyltransferase): X265_14910.
3. Dihydrolipoylprotein => Lipoylprotein. Dihydrolipoylprotein + NAD+ <=> Lipoylprotein + NADH + H+ (R03815, EC 1.8.1.4). Catalysed by dihydrolipoyl dehydrogenase: X265_02025, lpdA.
4. From the substrate of step 2: Glycine + Tetrahydrofolate => Ammonia + 5,10-Methylenetetrahydrofolate. Glycine + Tetrahydrofolate + NAD+ <=> 5,10-Methylenetetrahydrofolate + Ammonia + CO2 + NADH + H+ (R01221, EC 1.4.1.27). Catalysed by glycine cleavage system P protein (glycine dehydrogenase): X265_14900; dihydrolipoyl dehydrogenase: X265_02025, lpdA; glycine cleavage system T protein (aminomethyltransferase): X265_14910; glycine cleavage system H protein: gcvH (X265_14905).

Serine biosynthesis, glycerate-3P => serine (module M00020, complete in this genome)
1. 3-Phospho-D-glycerate => 3-Phosphonooxypyruvate. 3-Phospho-D-glycerate + NAD+ <=> 3-Phosphonooxypyruvate + NADH + H+ (R01513, EC 1.1.1.95). Catalysed by D-3-phosphoglycerate dehydrogenase / 2-oxoglutarate reductase: X265_04810, X265_07845, X265_10450, X265_19610, X265_25150, X265_26360, X265_31325.
2. 3-Phosphonooxypyruvate => O-Phospho-L-serine. O-Phospho-L-serine + 2-Oxoglutarate <=> 3-Phosphonooxypyruvate + L-Glutamate (R04173, EC 2.6.1.52). Catalysed by phosphoserine aminotransferase: X265_31330.
3. O-Phospho-L-serine => L-Serine. O-Phospho-L-serine + H2O <=> L-Serine + Orthophosphate (R00582, EC 3.1.3.3). Catalysed by phosphoserine phosphatase: serB (X265_10640).

Propanoyl-CoA metabolism, propanoyl-CoA => succinyl-CoA (module M00741, complete in this genome)
1. Propanoyl-CoA => (S)-Methylmalonyl-CoA. ATP + Propanoyl-CoA + HCO3- <=> ADP + Orthophosphate + (S)-Methylmalonyl-CoA (R01859, EC 6.4.1.3). Catalysed by propionyl-CoA carboxylase alpha subunit: X265_13480, X265_22220; propionyl-CoA carboxylase beta subunit: X265_13475, X265_22630.
2. (S)-Methylmalonyl-CoA => (R)-Methylmalonyl-CoA. (R)-Methylmalonyl-CoA <=> (S)-Methylmalonyl-CoA (R02765, EC 5.1.99.1). Catalysed by methylmalonyl-CoA/ethylmalonyl-CoA epimerase: mce (X265_21035).
3. (R)-Methylmalonyl-CoA <=> Succinyl-CoA (R00833, EC 5.4.99.2). Catalysed by methylmalonyl-CoA mutase: X265_13485, X265_13490, X265_25730, X265_25740.

Cysteine biosynthesis, serine => cysteine (module M00021, complete in this genome)
1. L-Serine => O-Acetyl-L-serine. L-Serine + Acetyl-CoA <=> O-Acetyl-L-serine + CoA (R00586, EC 2.3.1.30). Catalysed by serine O-acetyltransferase: X265_13030, cysE (X265_15730).
2. O-Acetyl-L-serine + Hydrogen sulfide => L-Cysteine. O-Acetyl-L-serine + Hydrogen sulfide <=> L-Cysteine + Acetate (R00897, EC 2.5.1.47). Catalysed by cysteine synthase: X265_02795, X265_04710, cysK (X265_12500), X265_18970, cysK (X265_20005).

Phosphate acetyltransferase-acetate kinase pathway, acetyl-CoA => acetate (module M00579, complete in this genome)
1. Acetyl-CoA <=> Acetyl phosphate. Acetyl-CoA + Orthophosphate <=> CoA + Acetyl phosphate (R00230, EC 2.3.1.8). Catalysed by phosphate acetyltransferase: X265_08175.
2. Acetyl phosphate <=> Acetate. ATP + Acetate <=> ADP + Acetyl phosphate (R00315, EC 2.7.2.1). Catalysed by acetate kinase: X265_08180, X265_28465.

CAM (Crassulacean acid metabolism), light (module M00169, complete in this genome)
1. (S)-Malate <=> Pyruvate + CO2. (S)-Malate + NADP+ <=> Pyruvate + CO2 + NADPH + H+ (R00216, EC 1.1.1.40). Catalysed by malate dehydrogenase (oxaloacetate-decarboxylating)(NADP+): X265_10795, X265_17275.
2. Pyruvate => Phosphoenolpyruvate. ATP + Pyruvate + Orthophosphate <=> AMP + Phosphoenolpyruvate + Diphosphate (R00206, EC 2.7.9.1). Catalysed by pyruvate, orthophosphate dikinase: X265_28350, X265_28475.

3-Hydroxypropionate bi-cycle (module M00376, partly present)
1. Acetyl-CoA => Malonyl-CoA. ATP + Acetyl-CoA + HCO3- <=> ADP + Orthophosphate + Malonyl-CoA (R00742, EC 6.4.1.2). Catalysed by acetyl-CoA carboxylase, biotin carboxylase subunit: accC (X265_17970), accC (X265_38475), X265_39755; acetyl-CoA carboxylase carboxyl transferase subunit alpha: X265_02995; acetyl-CoA carboxylase carboxyl transferase subunit beta: X265_00400; acetyl-CoA carboxylase biotin carboxyl carrier protein: X265_17975, X265_38470, X265_38490, X265_39545, X265_39765, X265_39780.
2. Malonyl-CoA => 3-Oxopropanoate. Reaction R00740. No gene is listed for this step.
3. 3-Oxopropanoate => 3-Hydroxypropanoate. Reaction R09289. No gene is listed for this step.
4. 3-Hydroxypropanoate => 3-Hydroxypropionyl-CoA. Reaction R09286. No gene is listed for this step.
5. 3-Hydroxypropionyl-CoA => Propenoyl-CoA. 3-Hydroxypropionyl-CoA <=> Propenoyl-CoA + H2O (R03045, EC 4.2.1.17). Catalysed by 3-hydroxyacyl-CoA dehydrogenase / enoyl-CoA hydratase / 3-hydroxybutyryl-CoA epimerase: X265_28985, X265_34095.
6. Propenoyl-CoA => Propanoyl-CoA. Reaction R00919. No gene is listed for this step.
7. Propanoyl-CoA => (S)-Methylmalonyl-CoA. Reaction R01859 (X265_13480, X265_22220, X265_13475, X265_22630), as in step 1 of module M00741.
8. (S)-Methylmalonyl-CoA => (R)-Methylmalonyl-CoA. Reaction R02765 (mce), as in step 2 of module M00741.
9. (R)-Methylmalonyl-CoA => Succinyl-CoA. Reaction R00833 (X265_13485, X265_13490, X265_25730, X265_25740), as in step 3 of module M00741.
10. Succinyl-CoA <=> Succinate. Reaction R00406. No gene is listed for this step.
11. Succinate <=> Fumarate. Reaction R02164 (X265_01670, X265_16280, X265_01665, sdhC, sdhD), as in step 8 of module M00009.
12. Fumarate <=> (S)-Malate. Reaction R01082 (X265_14665, fumC), as in step 9 of module M00009.
13. (S)-Malate <=> L-Malyl-CoA. Reaction R00406. No gene is listed for this step.
14. L-Malyl-CoA <=> Acetyl-CoA + Glyoxylate. Reaction R00473 (X265_31260), as in step 5 of module M00012.
15. From the product of step 6: Propanoyl-CoA <=> L-erythro-3-Methylmalyl-CoA. Propanoyl-CoA + Glyoxylate <=> L-erythro-3-Methylmalyl-CoA (R00934, EC 4.1.3.24). Catalysed by malyl-CoA/(S)-citramalyl-CoA lyase: X265_31260.
16. L-erythro-3-Methylmalyl-CoA <=> 2-Methylfumaryl-CoA. Reaction R05076. No gene is listed for this step.
17. 2-Methylfumaryl-CoA => 3-Methylfumaryl-CoA. Reaction R09283. No gene is listed for this step.
18. 3-Methylfumaryl-CoA => (3S)-Citramalyl-CoA. 3-Methylfumaryl-CoA + H2O <=> (3S)-Citramalyl-CoA (R09282, EC 4.2.1.153). Catalysed by 3-methylfumaryl-CoA hydratase: X265_30470, X265_39745.
19. (3S)-Citramalyl-CoA <=> Acetyl-CoA + Pyruvate (R00237, EC 4.1.3.25). Catalysed by malyl-CoA/(S)-citramalyl-CoA lyase: X265_31260.

Reductive citrate cycle (Arnon-Buchanan cycle) (module M00173, partly present)
1. Acetyl-CoA <=> Pyruvate. 2 Reduced ferredoxin + Acetyl-CoA + CO2 + 2 H+ <=> 2 Oxidized ferredoxin + Pyruvate + CoA (R01196, EC 1.2.7.11). Catalysed by 2-oxoglutarate/2-oxoacid ferredoxin oxidoreductase subunit alpha: X265_09520; 2-oxoglutarate/2-oxoacid ferredoxin oxidoreductase subunit beta: X265_09515.
2. Pyruvate => Phosphoenolpyruvate. ATP + Pyruvate + H2O <=> AMP + Phosphoenolpyruvate + Orthophosphate (R00199, EC 2.7.9.2). Catalysed by pyruvate, water dikinase: X265_27635. Alternatively: Reaction R00206 (X265_28350, X265_28475), as in step 2 of module M00169.
3. Phosphoenolpyruvate => Oxaloacetate. Orthophosphate + Oxaloacetate <=> H2O + Phosphoenolpyruvate + CO2 (R00345, EC 4.1.1.31). Catalysed by phosphoenolpyruvate carboxylase: X265_26190.
4. Oxaloacetate <=> (S)-Malate. Reaction R00342 (mdh), as in step 10 of module M00009.
5. (S)-Malate <=> Fumarate. Reaction R01082 (X265_14665, fumC), as in step 9 of module M00009.
6. Fumarate <=> Succinate. Reaction R02164 (X265_01670, X265_16280, X265_01665, sdhC, sdhD), as in step 8 of module M00009.
7. Succinate <=> Succinyl-CoA. Reaction R00405 (X265_02005, X265_01995), as in step 7 of module M00009.
8. Succinyl-CoA <=> 2-Oxoglutarate. Reaction R01197 (X265_09520, X265_09515), as in the alternative to steps 4-5 of module M00009.
9. 2-Oxoglutarate <=> Isocitrate. Reaction R00267 (X265_14930), as in step 3 of module M00009.
10. Isocitrate => cis-Aconitate. Reaction R01900 (acnA), as in step 2 of module M00009.
11. cis-Aconitate => Citrate. Reaction R01325 (acnA), as in step 2 of module M00009.
12. Citrate => (3S)-Citryl-CoA. Reaction R01322. No gene is listed for this step.
13. (3S)-Citryl-CoA => Oxaloacetate + Acetyl-CoA. Reaction R00354. No gene is listed for this step.

Ethylmalonyl pathway (module M00373, partly present)
1. Acetyl-CoA <=> Acetoacetyl-CoA. 2 Acetyl-CoA <=> CoA + Acetoacetyl-CoA (R00238, EC 2.3.1.9). Catalysed by acetyl-CoA C-acetyltransferase: X265_02830, X265_06460, X265_11495, X265_22555, X265_23670, X265_23750, X265_26270, X265_28990, X265_31320, X265_32815, X265_34100.
2. Acetoacetyl-CoA <=> (R)-3-Hydroxybutanoyl-CoA. (R)-3-Hydroxybutanoyl-CoA + NADP+ <=> Acetoacetyl-CoA + NADPH + H+ (R01977, EC 1.1.1.36). Catalysed by acetoacetyl-CoA reductase: X265_02835.
3. (R)-3-Hydroxybutanoyl-CoA <=> Crotonoyl-CoA. Reaction R03027. No gene is listed for this step.
4. Crotonoyl-CoA => (2S)-Ethylmalonyl-CoA. (2S)-Ethylmalonyl-CoA + NADP+ <=> Crotonoyl-CoA + CO2 + NADPH + H+ (R09291, EC 1.3.1.85). Catalysed by crotonyl-CoA carboxylase/reductase: ccrA (X265_36830).
5. (2S)-Ethylmalonyl-CoA <=> (2R)-Ethylmalonyl-CoA (R09979, EC 5.1.99.1). Catalysed by methylmalonyl-CoA/ethylmalonyl-CoA epimerase: mce.
6. (2R)-Ethylmalonyl-CoA => (2S)-Methylsuccinyl-CoA. Reaction R09292. No gene is listed for this step.
7. (2S)-Methylsuccinyl-CoA => 2-Methylfumaryl-CoA. Reaction R09293. No gene is listed for this step.
8. 2-Methylfumaryl-CoA <=> L-erythro-3-Methylmalyl-CoA. Reaction R05076. No gene is listed for this step.
9. L-erythro-3-Methylmalyl-CoA <=> Propanoyl-CoA + Glyoxylate. Reaction R00934 (X265_31260), as in step 15 of module M00376.
10. Glyoxylate <=> L-Malyl-CoA. Reaction R00473 (X265_31260), as in step 5 of module M00012.
11. L-Malyl-CoA => (S)-Malate. Reaction R10612. No gene is listed for this step.
12. From the product of step 9: Propanoyl-CoA => (S)-Methylmalonyl-CoA. Reaction R01859 (X265_13480, X265_22220, X265_13475, X265_22630), as in step 1 of module M00741.
13. (S)-Methylmalonyl-CoA => (R)-Methylmalonyl-CoA. Reaction R02765 (mce), as in step 2 of module M00741.
14. (R)-Methylmalonyl-CoA => Succinyl-CoA. Reaction R00833 (X265_13485, X265_13490, X265_25730, X265_25740), as in step 3 of module M00741.

Formaldehyde assimilation, serine pathway (module M00346, partly present)
1. Glycine => L-Serine. 5,10-Methylenetetrahydrofolate + Glycine + H2O <=> Tetrahydrofolate + L-Serine (R00945, EC 2.1.2.1). Catalysed by glycine hydroxymethyltransferase: glyA (X265_21540).
2. L-Serine => Hydroxypyruvate. L-Serine + Glyoxylate <=> Hydroxypyruvate + Glycine (R00588, EC 2.6.1.45). Catalysed by alanine-glyoxylate transaminase / serine-glyoxylate transaminase / serine-pyruvate transaminase: X265_02370, X265_13580.
3. Hydroxypyruvate => D-Glycerate. Reaction R01388. No gene is listed for this step.
4. D-Glycerate => 2-Phospho-D-glycerate. D-Glycerate + ATP <=> 2-Phospho-D-glycerate + ADP (R08572, EC 2.7.1.165). Catalysed by glycerate 2-kinase: X265_06405, X265_38095.
5. 2-Phospho-D-glycerate <=> Phosphoenolpyruvate. Reaction R00658 (X265_20550), as in step 9 of module M00001.
6. Phosphoenolpyruvate => Oxaloacetate. Reaction R00345 (X265_26190), as in step 3 of module M00173.
7. Oxaloacetate <=> (S)-Malate. Reaction R00342 (mdh), as in step 10 of module M00009.
8. (S)-Malate => L-Malyl-CoA. Reaction R01256. No gene is listed for this step.
9. L-Malyl-CoA <=> Glyoxylate. Reaction R00473 (X265_31260), as in step 5 of module M00012.
10. Glyoxylate => Glycine. Reaction R00588 (X265_02370, X265_13580), as in step 2 of module M00346.

Photorespiration (module M00532, partly present)
1. D-Ribulose 1,5-bisphosphate => 2-Phosphoglycolate + 3-Phospho-D-glycerate. D-Ribulose 1,5-bisphosphate + Oxygen <=> 3-Phospho-D-glycerate + 2-Phosphoglycolate (R03140, EC 4.1.1.39). Catalysed by ribulose-bisphosphate carboxylase large chain: rbcL, X265_38545; ribulose-bisphosphate carboxylase small chain: X265_28105, X265_38550.
2. 2-Phosphoglycolate => Glycolate. Reaction R01334. No gene is listed for this step.
3. Glycolate + Oxygen => Glyoxylate + Hydrogen peroxide. Reaction R00475. No gene is listed for this step.
4. Hydrogen peroxide => Oxygen. 2 Hydrogen peroxide <=> Oxygen + 2 H2O (R00009, EC 1.11.1.6). Catalysed by catalase: X265_23245.
5. From the product of step 3: Glyoxylate + L-Glutamate => 2-Oxoglutarate + Glycine. Glycine + 2-Oxoglutarate <=> Glyoxylate + L-Glutamate (R00372, EC 2.6.1.44). Catalysed by alanine-glyoxylate transaminase / serine-glyoxylate transaminase / serine-pyruvate transaminase: X265_02370, X265_13580.
- Alternative to step 5: Glyoxylate => Glycine. L-Alanine + Glyoxylate <=> Pyruvate + Glycine (R00369, EC 2.6.1.44). Catalysed by alanine-glyoxylate transaminase / serine-glyoxylate transaminase / serine-pyruvate transaminase: X265_02370, X265_13580.
6. Glycine => L-Serine. Reaction R00945 (glyA), as in step 1 of module M00346.
7. L-Serine + Glyoxylate => Hydroxypyruvate + Glycine. Reaction R00588 (X265_02370, X265_13580), as in step 2 of module M00346.
8. Hydroxypyruvate => D-Glycerate. Reaction R01388 or R01392. No gene is listed for this step.
9. D-Glycerate => 3-Phospho-D-glycerate. Reaction R01514. No gene is listed for this step.
10. From the product of step 7: Glycine => Ammonia. Reaction R01221 (X265_14900, X265_02025, lpdA, X265_14910, gcvH), as in step 4 of module M00621.

Semi-phosphorylative Entner-Doudoroff pathway, gluconate => glycerate-3P (module M00308, partly present)
1. D-Gluconic acid => 2-Dehydro-3-deoxy-D-gluconate. Reaction R01538. No gene is listed for this step.
2. 2-Dehydro-3-deoxy-D-gluconate => 2-Dehydro-3-deoxy-6-phospho-D-gluconate. ATP + 2-Dehydro-3-deoxy-D-gluconate <=> ADP + 2-Dehydro-3-deoxy-6-phospho-D-gluconate (R01541, EC 2.7.1.45). Catalysed by 2-dehydro-3-deoxygluconokinase: X265_23760.
3. 2-Dehydro-3-deoxy-6-phospho-D-gluconate <=> D-Glyceraldehyde 3-phosphate + Pyruvate (R05605, EC 4.1.2.14). Catalysed by 2-dehydro-3-deoxyphosphogluconate aldolase / (4S)-4-hydroxy-2-oxoglutarate aldolase: X265_23755.
4. D-Glyceraldehyde 3-phosphate <=> 3-Phospho-D-glyceroyl phosphate. Reaction R01061 (gap), as in step 3 of module M00165.
5. 3-Phospho-D-glyceroyl phosphate <=> 3-Phospho-D-glycerate. Reaction R01512 (pgk), as in step 2 of module M00165.

Further reactions
- Crotonoyl-CoA <=> (S)-3-Hydroxybutanoyl-CoA. (S)-3-Hydroxybutanoyl-CoA <=> Crotonoyl-CoA + H2O (R03026, EC 4.2.1.150, 4.2.1.17). Catalysed by short-chain-enoyl-CoA hydratase: X265_19200, X265_23665; 3-hydroxyacyl-CoA dehydrogenase / enoyl-CoA hydratase / 3-hydroxybutyryl-CoA epimerase: X265_28985, X265_34095.
- (S)-3-Hydroxybutanoyl-CoA <=> Acetoacetyl-CoA. (S)-3-Hydroxybutanoyl-CoA + NAD+ <=> Acetoacetyl-CoA + NADH + H+ (R01975, EC 1.1.1.35). Catalysed by 3-hydroxyacyl-CoA dehydrogenase / enoyl-CoA hydratase / 3-hydroxybutyryl-CoA epimerase: X265_28985, X265_34095; 3-hydroxyacyl-CoA dehydrogenase: X265_06450.
- Acetate => Acetyl-CoA. ATP + Acetate + CoA <=> AMP + Diphosphate + Acetyl-CoA (R00235, EC 6.2.1.1). Catalysed by acetyl-CoA synthetase: acs (X265_01400), X265_23625, X265_31150.
- 10-Formyltetrahydrofolate => 5,10-Methenyltetrahydrofolate. 5,10-Methenyltetrahydrofolate + H2O <=> 10-Formyltetrahydrofolate + H+ (R01655, EC 3.5.4.9). Catalysed by methylenetetrahydrofolate dehydrogenase (NADP+) / methenyltetrahydrofolate cyclohydrolase: X265_01520.
- 5,10-Methenyltetrahydrofolate => 5,10-Methylenetetrahydrofolate. 5,10-Methylenetetrahydrofolate + NADP+ <=> 5,10-Methenyltetrahydrofolate + NADPH (R01220, EC 1.5.1.5). Catalysed by methylenetetrahydrofolate dehydrogenase (NADP+) / methenyltetrahydrofolate cyclohydrolase: X265_01520.
- 5,10-Methylenetetrahydrofolate => 5-Methyltetrahydrofolate. 5-Methyltetrahydrofolate + NAD+ <=> 5,10-Methylenetetrahydrofolate + NADH + H+ (R07168, EC 1.5.1.54). Catalysed by methylenetetrahydrofolate reductase (NADH): metF (X265_06510).
- 3-Oxopropanoate => Acetyl-CoA. 3-Oxopropanoate + CoA + NAD+ <=> Acetyl-CoA + CO2 + NADH + H+ (R00705, EC 1.2.1.18, 1.2.1.27). Catalysed by malonate-semialdehyde dehydrogenase (acetylating) / methylmalonate-semialdehyde dehydrogenase: mmsA (X265_23645).
- 3-Oxopropanoate => Acetyl-CoA. 3-Oxopropanoate + CoA + NADP+ <=> Acetyl-CoA + CO2 + NADPH + H+ (R00706, EC 1.2.1.18). Catalysed by malonate-semialdehyde dehydrogenase (acetylating) / methylmalonate-semialdehyde dehydrogenase: mmsA.
- Oxaloacetate => Phosphoenolpyruvate. ATP + Oxaloacetate <=> ADP + Phosphoenolpyruvate + CO2 (R00341, EC 4.1.1.49). Catalysed by phosphoenolpyruvate carboxykinase (ATP): X265_04330.
- D-Ribose 5-phosphate <=> 5-Phospho-alpha-D-ribose 1-diphosphate. ATP + D-Ribose 5-phosphate <=> AMP + 5-Phospho-alpha-D-ribose 1-diphosphate (R01049, EC 2.7.6.1). Catalysed by ribose-phosphate pyrophosphokinase: X265_25425, X265_31580.
- 2-Oxoglutarate <=> L-Glutamate. L-Glutamate + NADP+ + H2O <=> 2-Oxoglutarate + Ammonia + NADPH + H+ (R00248, EC 1.4.1.3). Catalysed by glutamate dehydrogenase (NAD(P)+): X265_38920, X265_39735.
- (Z)-But-2-ene-1,2,3-tricarboxylate <=> (2S,3R)-3-Hydroxybutane-1,2,3-tricarboxylate. (2S,3R)-3-Hydroxybutane-1,2,3-tricarboxylate <=> (Z)-But-2-ene-1,2,3-tricarboxylate + H2O (R04425, EC 4.2.1.99). Catalysed by aconitate hydratase A / 2-methylisocitrate dehydratase: acnA.
- Pyruvate => Acetyl-CoA. Pyruvate + CoA + NAD+ <=> Acetyl-CoA + CO2 + NADH + H+ (R00209, EC 1.2.1.104). Catalysed by pyruvate dehydrogenase E1 component subunit alpha: pdhA (X265_20510); pyruvate dehydrogenase E1 component subunit beta: X265_20505; pyruvate dehydrogenase E1 component: X265_13460, X265_26800; dihydrolipoyl dehydrogenase: X265_02025, lpdA; pyruvate dehydrogenase E2 component (dihydrolipoyllysine-residue acetyltransferase): X265_13465, X265_20490.
- (S)-3-Hydroxybutanoyl-CoA <=> Acetoacetyl-CoA. (S)-3-Hydroxybutanoyl-CoA + NADP+ <=> Acetoacetyl-CoA + NADPH + H+ (R01976, EC 1.1.1.157). Catalysed by 3-hydroxybutyryl-CoA dehydrogenase: X265_11140, X265_12345, X265_33065.
- 2-Oxoglutarate => Succinyl-CoA. 2-Oxoglutarate + CoA + NAD+ <=> Succinyl-CoA + CO2 + NADH + H+ (R08549, EC 1.2.1.105). Catalysed by 2-oxoglutarate dehydrogenase E1 component: sucA; dihydrolipoyl dehydrogenase: X265_02025, lpdA; 2-oxoglutarate dehydrogenase E2 component (dihydrolipoamide succinyltransferase): X265_02015.
- alpha-D-Glucose 6-phosphate <=> beta-D-Fructose 6-phosphate (R02740, EC 5.3.1.9). Catalysed by transaldolase / glucose-6-phosphate isomerase: X265_09455.
- L-Serine => Ammonia + Pyruvate. L-Serine <=> Pyruvate + Ammonia (R00220, EC 4.3.1.19). Catalysed by threonine dehydratase: X265_06495, X265_14190, X265_20240.
- Formate => CO2. Formate + NAD+ <=> H+ + CO2 + NADH (R00519, EC 1.17.1.9). Catalysed by formate dehydrogenase major subunit: X265_25325, X265_29595; formate dehydrogenase iron-sulfur subunit: X265_25320; formate dehydrogenase subunit delta: X265_25335; formate dehydrogenase subunit gamma: X265_25315; formate dehydrogenase beta subunit: X265_29600.
- D-Gluconic acid => 6-Phospho-D-gluconate. ATP + D-Gluconic acid <=> ADP + 6-Phospho-D-gluconate (R01737, EC 2.7.1.12). Catalysed by gluconokinase: X265_09435.
- Formaldehyde => Formate. S-Formylglutathione + H2O <=> Formate + Glutathione (R00527, EC 3.1.2.12). Catalysed by S-formylglutathione hydrolase: fghA (X265_11325).
- Formaldehyde => Formate. Glutathione + Formaldehyde <=> S-(Hydroxymethyl)glutathione (R06982, EC 4.4.1.22). Catalysed by S-(hydroxymethyl)glutathione synthase: gfa (X265_11175).
- Formaldehyde => Formate. S-(Hydroxymethyl)glutathione + NAD+ <=> S-Formylglutathione + NADH + H+ (R06983, EC 1.1.1.284). Catalysed by S-(hydroxymethyl)glutathione dehydrogenase / alcohol dehydrogenase: X265_11180, X265_33580.
- Formamide => Formate + Ammonia. Formamide + H2O <=> Formate + Ammonia (R00524, EC 3.5.1.49). Catalysed by formamidase: X265_16635.
- Links beta-D-Glucose and D-Glucono-1,5-lactone. beta-D-Glucose + NAD+ <=> D-Glucono-1,5-lactone + NADH + H+ (R01520, EC 1.1.1.47). Catalysed by glucose 1-dehydrogenase: X265_03385, X265_07285.
- D-Glucono-1,5-lactone => D-Gluconic acid. D-Glucono-1,5-lactone + H2O <=> D-Gluconic acid (R01519, EC 3.1.1.17). Catalysed by gluconolactonase: X265_08615, X265_09715, X265_10925, X265_10965, X265_26185, X265_26790, X265_26825, X265_38685, X265_38970.
- Links beta-D-Glucose and D-Glucono-1,5-lactone. beta-D-Glucose + NADP+ <=> D-Glucono-1,5-lactone + NADPH + H+ (R01521, EC 1.1.1.47). Catalysed by glucose 1-dehydrogenase: X265_03385, X265_07285.

Modules complete in this genome
- Serine biosynthesis, glycerate-3P => serine (M00020)
- Cysteine biosynthesis, serine => cysteine (M00021)
- Citrate cycle, first carbon oxidation, oxaloacetate => 2-oxoglutarate (M00010)
- Citrate cycle, second carbon oxidation, 2-oxoglutarate => oxaloacetate (M00011)
- Glyoxylate cycle (M00012)
- Glycolysis, core module involving three-carbon compounds (M00002)
- Pentose phosphate pathway (Pentose phosphate cycle) (M00004)
- PRPP biosynthesis, ribose-5P => PRPP (M00005)
- Pentose phosphate pathway, oxidative phase, glucose-6P => ribulose-5P (M00006)
- Glycolysis (Embden-Meyerhof pathway), glucose => pyruvate (M00001)
- Pentose phosphate pathway, non-oxidative phase, fructose-6P => ribose-5P (M00007)
- Citrate cycle (TCA cycle, Krebs cycle) (M00009)
- Propanoyl-CoA metabolism, propanoyl-CoA => succinyl-CoA (M00741)
- Glycine cleavage system (M00621)
- Phosphate acetyltransferase-acetate kinase pathway, acetyl-CoA => acetate (M00579)
- CAM (Crassulacean acid metabolism), dark (M00168)
- Pyruvate oxidation, pyruvate => acetyl-CoA (M00307)
- Reductive pentose phosphate cycle (Calvin cycle) (M00165)
- CAM (Crassulacean acid metabolism), light (M00169)
